Pathway: Metabolic pathways - Crocosphaera watsonii (part 1 of 6)
KEGG pathway cwa01100
Organism: Crocosphaera watsonii (Prokaryotes > Bacteria > Cyanobacteriota > Crocosphaera)
Projected from a reference pathway through KEGG orthologs, so not all of it need apply to this organism.
Class: Pathway map

Fatty acid biosynthesis, elongation (module M00083, complete in this genome)
1. Acetyl-[acyl-carrier protein] + Malonyl-[acyl-carrier protein] <=> Acetoacetyl-[acp]. Acetyl-[acyl-carrier protein] + Malonyl-[acyl-carrier protein] <=> Acetoacetyl-[acp] + CO2 + Acyl-carrier protein (R04355, EC 2.3.1.179). Catalysed by 3-oxoacyl-[acyl-carrier-protein] synthase II: CwatDRAFT_6015.
2. Acetoacetyl-[acp] <=> (3R)-3-Hydroxybutanoyl-[acyl-carrier protein]. (3R)-3-Hydroxybutanoyl-[acyl-carrier protein] + NADP+ <=> Acetoacetyl-[acp] + NADPH + H+ (R04533, EC 1.1.1.100). Catalysed by 3-oxoacyl-[acyl-carrier protein] reductase: CwatDRAFT_2303.
3. (3R)-3-Hydroxybutanoyl-[acyl-carrier protein] <=> But-2-enoyl-[acyl-carrier protein]. (3R)-3-Hydroxybutanoyl-[acyl-carrier protein] <=> But-2-enoyl-[acyl-carrier protein] + H2O (R04428, EC 4.2.1.59). Catalysed by 3-hydroxyacyl-[acyl-carrier-protein] dehydratase: CwatDRAFT_2718.
4. But-2-enoyl-[acyl-carrier protein] <=> Butyryl-[acp]. Butyryl-[acp] + NAD+ <=> But-2-enoyl-[acyl-carrier protein] + NADH + H+ (R04429, EC 1.3.1.9). Catalysed by enoyl-[acyl-carrier protein] reductase I: CwatDRAFT_0837. Alternatively: Butyryl-[acp] + NADP+ <=> But-2-enoyl-[acyl-carrier protein] + NADPH + H+ (R04430, EC 1.3.1.10). Catalysed by enoyl-[acyl-carrier protein] reductase I: CwatDRAFT_0837.
5. Butyryl-[acp] + Malonyl-[acyl-carrier protein] <=> 3-Oxohexanoyl-[acp]. Butyryl-[acp] + Malonyl-[acyl-carrier protein] <=> 3-Oxohexanoyl-[acp] + CO2 + Acyl-carrier protein (R04952, EC 2.3.1.179). Catalysed by 3-oxoacyl-[acyl-carrier-protein] synthase II: CwatDRAFT_6015.
6. 3-Oxohexanoyl-[acp] <=> (3R)-3-Hydroxyhexanoyl-[acyl-carrier protein]. (3R)-3-Hydroxyhexanoyl-[acyl-carrier protein] + NADP+ <=> 3-Oxohexanoyl-[acp] + NADPH + H+ (R04953, EC 1.1.1.100). Catalysed by 3-oxoacyl-[acyl-carrier protein] reductase: CwatDRAFT_2303.
7. (3R)-3-Hydroxyhexanoyl-[acyl-carrier protein] <=> trans-Hex-2-enoyl-[acp]. (3R)-3-Hydroxyhexanoyl-[acyl-carrier protein] <=> trans-Hex-2-enoyl-[acp] + H2O (R04954, EC 4.2.1.59). Catalysed by 3-hydroxyacyl-[acyl-carrier-protein] dehydratase: CwatDRAFT_2718.
8. trans-Hex-2-enoyl-[acp] <=> Hexanoyl-[acp]. Hexanoyl-[acp] + NAD+ <=> trans-Hex-2-enoyl-[acp] + NADH + H+ (R04955, EC 1.3.1.9). Catalysed by enoyl-[acyl-carrier protein] reductase I: CwatDRAFT_0837. Alternatively: Hexanoyl-[acp] + NADP+ <=> trans-Hex-2-enoyl-[acp] + NADPH + H+ (R04956, EC 1.3.1.10). Catalysed by enoyl-[acyl-carrier protein] reductase I: CwatDRAFT_0837.
9. Hexanoyl-[acp] + Malonyl-[acyl-carrier protein] <=> 3-Oxooctanoyl-[acp]. Hexanoyl-[acp] + Malonyl-[acyl-carrier protein] <=> 3-Oxooctanoyl-[acp] + CO2 + Acyl-carrier protein (R04957, EC 2.3.1.179). Catalysed by 3-oxoacyl-[acyl-carrier-protein] synthase II: CwatDRAFT_6015.
10. 3-Oxooctanoyl-[acp] <=> (3R)-3-Hydroxyoctanoyl-[acyl-carrier protein]. (3R)-3-Hydroxyoctanoyl-[acyl-carrier protein] + NADP+ <=> 3-Oxooctanoyl-[acp] + NADPH + H+ (R04536, EC 1.1.1.100). Catalysed by 3-oxoacyl-[acyl-carrier protein] reductase: CwatDRAFT_2303.
11. (3R)-3-Hydroxyoctanoyl-[acyl-carrier protein] <=> trans-Oct-2-enoyl-[acp]. (3R)-3-Hydroxyoctanoyl-[acyl-carrier protein] <=> trans-Oct-2-enoyl-[acp] + H2O (R04537, EC 4.2.1.59). Catalysed by 3-hydroxyacyl-[acyl-carrier-protein] dehydratase: CwatDRAFT_2718.
12. trans-Oct-2-enoyl-[acp] <=> Octanoyl-[acp]. Octanoyl-[acp] + NAD+ <=> trans-Oct-2-enoyl-[acp] + NADH + H+ (R04958, EC 1.3.1.9). Catalysed by enoyl-[acyl-carrier protein] reductase I: CwatDRAFT_0837. Alternatively: Octanoyl-[acp] + NADP+ <=> trans-Oct-2-enoyl-[acp] + NADPH + H+ (R04959, EC 1.3.1.10). Catalysed by enoyl-[acyl-carrier protein] reductase I: CwatDRAFT_0837.
13. Octanoyl-[acp] + Malonyl-[acyl-carrier protein] <=> 3-Oxodecanoyl-[acp]. Octanoyl-[acp] + Malonyl-[acyl-carrier protein] <=> 3-Oxodecanoyl-[acp] + CO2 + Acyl-carrier protein (R04960, EC 2.3.1.179). Catalysed by 3-oxoacyl-[acyl-carrier-protein] synthase II: CwatDRAFT_6015.
14. 3-Oxodecanoyl-[acp] <=> (3R)-3-Hydroxydecanoyl-[acyl-carrier protein]. (3R)-3-Hydroxydecanoyl-[acyl-carrier protein] + NADP+ <=> 3-Oxodecanoyl-[acp] + NADPH (R04534, EC 1.1.1.100). Catalysed by 3-oxoacyl-[acyl-carrier protein] reductase: CwatDRAFT_2303.
15. (3R)-3-Hydroxydecanoyl-[acyl-carrier protein] <=> trans-Dec-2-enoyl-[acp]. (3R)-3-Hydroxydecanoyl-[acyl-carrier protein] <=> trans-Dec-2-enoyl-[acp] + H2O (R04535, EC 4.2.1.59). Catalysed by 3-hydroxyacyl-[acyl-carrier-protein] dehydratase: CwatDRAFT_2718.
16. trans-Dec-2-enoyl-[acp] <=> Decanoyl-[acp]. Decanoyl-[acp] + NAD+ <=> trans-Dec-2-enoyl-[acp] + NADH + H+ (R04961, EC 1.3.1.9). Catalysed by enoyl-[acyl-carrier protein] reductase I: CwatDRAFT_0837. Alternatively: Decanoyl-[acp] + NADP+ <=> trans-Dec-2-enoyl-[acp] + NADPH + H+ (R04962, EC 1.3.1.10). Catalysed by enoyl-[acyl-carrier protein] reductase I: CwatDRAFT_0837.
17. Decanoyl-[acp] + Malonyl-[acyl-carrier protein] <=> 3-Oxododecanoyl-[acp]. Decanoyl-[acp] + Malonyl-[acyl-carrier protein] <=> 3-Oxododecanoyl-[acp] + CO2 + Acyl-carrier protein (R04963, EC 2.3.1.179). Catalysed by 3-oxoacyl-[acyl-carrier-protein] synthase II: CwatDRAFT_6015.
18. 3-Oxododecanoyl-[acp] <=> (3R)-3-Hydroxydodecanoyl-[acyl-carrier protein]. (3R)-3-Hydroxydodecanoyl-[acyl-carrier protein] + NADP+ <=> 3-Oxododecanoyl-[acp] + NADPH + H+ (R04964, EC 1.1.1.100). Catalysed by 3-oxoacyl-[acyl-carrier protein] reductase: CwatDRAFT_2303.
19. (3R)-3-Hydroxydodecanoyl-[acyl-carrier protein] <=> trans-Dodec-2-enoyl-[acp]. (3R)-3-Hydroxydodecanoyl-[acyl-carrier protein] <=> trans-Dodec-2-enoyl-[acp] + H2O (R04965, EC 4.2.1.59). Catalysed by 3-hydroxyacyl-[acyl-carrier-protein] dehydratase: CwatDRAFT_2718.
20. trans-Dodec-2-enoyl-[acp] <=> Dodecanoyl-[acyl-carrier protein]. Dodecanoyl-[acyl-carrier protein] + NAD+ <=> trans-Dodec-2-enoyl-[acp] + NADH + H+ (R04724, EC 1.3.1.9). Catalysed by enoyl-[acyl-carrier protein] reductase I: CwatDRAFT_0837. Alternatively: Dodecanoyl-[acyl-carrier protein] + NADP+ <=> trans-Dodec-2-enoyl-[acp] + NADPH + H+ (R04725, EC 1.3.1.10). Catalysed by enoyl-[acyl-carrier protein] reductase I: CwatDRAFT_0837.
21. Dodecanoyl-[acyl-carrier protein] + Malonyl-[acyl-carrier protein] <=> 3-Oxotetradecanoyl-[acp]. Dodecanoyl-[acyl-carrier protein] + Malonyl-[acyl-carrier protein] <=> 3-Oxotetradecanoyl-[acp] + CO2 + Acyl-carrier protein (R04726, EC 2.3.1.179). Catalysed by 3-oxoacyl-[acyl-carrier-protein] synthase II: CwatDRAFT_6015.
22. 3-Oxotetradecanoyl-[acp] <=> (3R)-3-Hydroxytetradecanoyl-[acyl-carrier protein]. (3R)-3-Hydroxytetradecanoyl-[acyl-carrier protein] + NADP+ <=> 3-Oxotetradecanoyl-[acp] + NADPH + H+ (R04566, EC 1.1.1.100). Catalysed by 3-oxoacyl-[acyl-carrier protein] reductase: CwatDRAFT_2303.
23. (3R)-3-Hydroxytetradecanoyl-[acyl-carrier protein] <=> trans-Tetradec-2-enoyl-[acp]. (3R)-3-Hydroxytetradecanoyl-[acyl-carrier protein] <=> trans-Tetradec-2-enoyl-[acp] + H2O (R04568, EC 4.2.1.59). Catalysed by 3-hydroxyacyl-[acyl-carrier-protein] dehydratase: CwatDRAFT_2718.
24. trans-Tetradec-2-enoyl-[acp] <=> Tetradecanoyl-[acp]. Tetradecanoyl-[acp] + NAD+ <=> trans-Tetradec-2-enoyl-[acp] + NADH + H+ (R04966, EC 1.3.1.9). Catalysed by enoyl-[acyl-carrier protein] reductase I: CwatDRAFT_0837. Alternatively: Tetradecanoyl-[acp] + NADP+ <=> trans-Tetradec-2-enoyl-[acp] + NADPH + H+ (R04967, EC 1.3.1.10). Catalysed by enoyl-[acyl-carrier protein] reductase I: CwatDRAFT_0837.
25. Tetradecanoyl-[acp] + Malonyl-[acyl-carrier protein] <=> 3-Oxohexadecanoyl-[acp]. Tetradecanoyl-[acp] + Malonyl-[acyl-carrier protein] <=> 3-Oxohexadecanoyl-[acp] + CO2 + Acyl-carrier protein (R04968, EC 2.3.1.179). Catalysed by 3-oxoacyl-[acyl-carrier-protein] synthase II: CwatDRAFT_6015.
26. 3-Oxohexadecanoyl-[acp] <=> (3R)-3-Hydroxypalmitoyl-[acyl-carrier protein]. (3R)-3-Hydroxypalmitoyl-[acyl-carrier protein] + NADP+ <=> 3-Oxohexadecanoyl-[acp] + NADPH + H+ (R04543, EC 1.1.1.100). Catalysed by 3-oxoacyl-[acyl-carrier protein] reductase: CwatDRAFT_2303.
27. (3R)-3-Hydroxypalmitoyl-[acyl-carrier protein] <=> trans-Hexadec-2-enoyl-[acp]. (3R)-3-Hydroxypalmitoyl-[acyl-carrier protein] <=> trans-Hexadec-2-enoyl-[acp] + H2O (R04544, EC 4.2.1.59). Catalysed by 3-hydroxyacyl-[acyl-carrier-protein] dehydratase: CwatDRAFT_2718.
28. trans-Hexadec-2-enoyl-[acp] <=> Hexadecanoyl-[acp]. Hexadecanoyl-[acp] + NAD+ <=> trans-Hexadec-2-enoyl-[acp] + NADH + H+ (R04969, EC 1.3.1.9). Catalysed by enoyl-[acyl-carrier protein] reductase I: CwatDRAFT_0837. Alternatively: Hexadecanoyl-[acp] + NADP+ <=> trans-Hexadec-2-enoyl-[acp] + NADPH + H+ (R04970, EC 1.3.1.10). Catalysed by enoyl-[acyl-carrier protein] reductase I: CwatDRAFT_0837.

Reductive pentose phosphate cycle (Calvin cycle) (module M00165, complete in this genome)
1. CO2 + D-Ribulose 1,5-bisphosphate <=> 3-Phospho-D-glycerate. D-Ribulose 1,5-bisphosphate + CO2 + H2O <=> 2 3-Phospho-D-glycerate (R00024, EC 4.1.1.39). Catalysed by ribulose-bisphosphate carboxylase large chain: CwatDRAFT_2714; ribulose-bisphosphate carboxylase small chain: CwatDRAFT_2716.
2. 3-Phospho-D-glycerate <=> 3-Phospho-D-glyceroyl phosphate. ATP + 3-Phospho-D-glycerate <=> ADP + 3-Phospho-D-glyceroyl phosphate (R01512, EC 2.7.2.3). Catalysed by phosphoglycerate kinase: CwatDRAFT_5524.
3. 3-Phospho-D-glyceroyl phosphate <=> D-Glyceraldehyde 3-phosphate. D-Glyceraldehyde 3-phosphate + Orthophosphate + NAD+ <=> 3-Phospho-D-glyceroyl phosphate + NADH + H+ (R01061, EC 1.2.1.12, 1.2.1.59). Catalysed by glyceraldehyde 3-phosphate dehydrogenase (phosphorylating): CwatDRAFT_0790; glyceraldehyde-3-phosphate dehydrogenase (NAD(P)+) (phosphorylating): CwatDRAFT_0980. Alternatively: D-Glyceraldehyde 3-phosphate + Orthophosphate + NADP+ <=> 3-Phospho-D-glyceroyl phosphate + NADPH + H+ (R01063, EC 1.2.1.59). Catalysed by glyceraldehyde-3-phosphate dehydrogenase (NAD(P)+) (phosphorylating): CwatDRAFT_0980.
4. D-Glyceraldehyde 3-phosphate <=> Glycerone phosphate (R01015, EC 5.3.1.1). Catalysed by triosephosphate isomerase (TIM): CwatDRAFT_1037.
5. D-Glyceraldehyde 3-phosphate + Glycerone phosphate <=> D-Fructose 1,6-bisphosphate. D-Fructose 1,6-bisphosphate <=> Glycerone phosphate + D-Glyceraldehyde 3-phosphate (R01068, EC 4.1.2.13). Catalysed by fructose-bisphosphate aldolase, class I: CwatDRAFT_2319; fructose-bisphosphate aldolase, class II: CwatDRAFT_3318.
6. D-Fructose 1,6-bisphosphate <=> D-Fructose 6-phosphate. D-Fructose 1,6-bisphosphate + H2O <=> D-Fructose 6-phosphate + Orthophosphate (R00762, EC 3.1.3.11). Catalysed by fructose-1,6-bisphosphatase I: CwatDRAFT_2789; fructose-1,6-bisphosphatase II / sedoheptulose-1,7-bisphosphatase: CwatDRAFT_3766.
7. D-Fructose 6-phosphate + D-Glyceraldehyde 3-phosphate <=> D-Erythrose 4-phosphate + D-Xylulose 5-phosphate (R01067, EC 2.2.1.1). Catalysed by transketolase: CwatDRAFT_1329, CwatDRAFT_1330, CwatDRAFT_5430, CwatDRAFT_5431.
8. D-Erythrose 4-phosphate + Glycerone phosphate <=> Sedoheptulose 1,7-bisphosphate. Sedoheptulose 1,7-bisphosphate <=> Glycerone phosphate + D-Erythrose 4-phosphate (R01829, EC 4.1.2.13). Catalysed by fructose-bisphosphate aldolase, class I: CwatDRAFT_2319; fructose-bisphosphate aldolase, class II: CwatDRAFT_3318.
9. From the product of step 7: D-Erythrose 4-phosphate + D-Fructose 6-phosphate <=> Sedoheptulose 7-phosphate + D-Glyceraldehyde 3-phosphate. Sedoheptulose 7-phosphate + D-Glyceraldehyde 3-phosphate <=> D-Erythrose 4-phosphate + D-Fructose 6-phosphate (R08575, EC 2.2.1.2). Catalysed by transaldolase: CwatDRAFT_1392, CwatDRAFT_3782.
10. From the product of step 8: Sedoheptulose 1,7-bisphosphate <=> Sedoheptulose 7-phosphate. Sedoheptulose 1,7-bisphosphate + H2O <=> Sedoheptulose 7-phosphate + Orthophosphate (R01845, EC 3.1.3.11, 3.1.3.37). Catalysed by fructose-1,6-bisphosphatase II / sedoheptulose-1,7-bisphosphatase: CwatDRAFT_3766.
11. Sedoheptulose 7-phosphate + D-Glyceraldehyde 3-phosphate <=> D-Ribose 5-phosphate + D-Xylulose 5-phosphate (R01641, EC 2.2.1.1). Catalysed by transketolase: CwatDRAFT_1329, CwatDRAFT_1330, CwatDRAFT_5430, CwatDRAFT_5431.
12. D-Ribose 5-phosphate <=> D-Ribulose 5-phosphate (R01056, EC 5.3.1.6). Catalysed by ribose 5-phosphate isomerase A: CwatDRAFT_1827.
13. From the product of step 11: D-Xylulose 5-phosphate <=> D-Ribulose 5-phosphate. D-Ribulose 5-phosphate <=> D-Xylulose 5-phosphate (R01529, EC 5.1.3.1). Catalysed by ribulose-phosphate 3-epimerase: CwatDRAFT_4803.
14. D-Ribulose 5-phosphate <=> D-Ribulose 1,5-bisphosphate. ATP + D-Ribulose 5-phosphate <=> ADP + D-Ribulose 1,5-bisphosphate (R01523, EC 2.7.1.19). Catalysed by phosphoribulokinase: CwatDRAFT_2598.

Tocopherol/tocotorienol biosynthesis, homogentisate + phytyl/geranylgeranyl-PP => tocopherol/tocotorienol (module M00112, complete in this genome)
1. Phytyl diphosphate + Homogentisate <=> 2-Methyl-6-phytylquinol. Phytyl diphosphate + Homogentisate <=> 2-Methyl-6-phytylquinol + Diphosphate + CO2 (R07500, EC 2.5.1.115). Catalysed by homogentisate phytyltransferase / homogentisate geranylgeranyltransferase: CwatDRAFT_2769.
2. 2-Methyl-6-phytylquinol <=> 2,3-Dimethyl-5-phytylquinol. 2-Methyl-6-phytylquinol + S-Adenosyl-L-methionine <=> 2,3-Dimethyl-5-phytylquinol + S-Adenosyl-L-homocysteine (R07501, EC 2.1.1.295). Catalysed by MPBQ/MSBQ methyltransferase: CwatDRAFT_4775.
3. 2,3-Dimethyl-5-phytylquinol <=> gamma-Tocopherol (R07502, EC 5.5.1.24). Catalysed by tocopherol cyclase: CwatDRAFT_6621.
4. gamma-Tocopherol <=> alpha-Tocopherol. S-Adenosyl-L-methionine + gamma-Tocopherol <=> S-Adenosyl-L-homocysteine + alpha-Tocopherol (R07236, EC 2.1.1.95). Catalysed by tocopherol O-methyltransferase: CwatDRAFT_0798.
5. From the product of step 1: 2-Methyl-6-phytylquinol <=> delta-Tocopherol (R07503, EC 5.5.1.24). Catalysed by tocopherol cyclase: CwatDRAFT_6621.
6. delta-Tocopherol <=> beta-Tocopherol. delta-Tocopherol + S-Adenosyl-L-methionine <=> beta-Tocopherol + S-Adenosyl-L-homocysteine (R07504, EC 2.1.1.95). Catalysed by tocopherol O-methyltransferase: CwatDRAFT_0798.
7. From the substrate of step 1: Geranylgeranyl diphosphate + Homogentisate <=> 6-Geranylgeranyl-2-methylbenzene-1,4-diol. Geranylgeranyl diphosphate + Homogentisate <=> Diphosphate + 6-Geranylgeranyl-2-methylbenzene-1,4-diol + CO2 (R10708, EC 2.5.1.116). Catalysed by homogentisate phytyltransferase / homogentisate geranylgeranyltransferase: CwatDRAFT_2769.
8. 6-Geranylgeranyl-2-methylbenzene-1,4-diol <=> 6-Geranylgeranyl-2,3-dimethylbenzene-1,4-diol. S-Adenosyl-L-methionine + 6-Geranylgeranyl-2-methylbenzene-1,4-diol <=> S-Adenosyl-L-homocysteine + 6-Geranylgeranyl-2,3-dimethylbenzene-1,4-diol (R10710, EC 2.1.1.295). Catalysed by MPBQ/MSBQ methyltransferase: CwatDRAFT_4775.
9. 6-Geranylgeranyl-2,3-dimethylbenzene-1,4-diol <=> gamma-Tocotrienol. gamma-Tocotrienol <=> 6-Geranylgeranyl-2,3-dimethylbenzene-1,4-diol (R10624, EC 5.5.1.24). Catalysed by tocopherol cyclase: CwatDRAFT_6621.
10. gamma-Tocotrienol <=> alpha-Tocotrienol. S-Adenosyl-L-methionine + gamma-Tocotrienol <=> S-Adenosyl-L-homocysteine + alpha-Tocotrienol (R10491, EC 2.1.1.95). Catalysed by tocopherol O-methyltransferase: CwatDRAFT_0798.
11. From the product of step 7: 6-Geranylgeranyl-2-methylbenzene-1,4-diol <=> delta-Tocotrienol. delta-Tocotrienol <=> 6-Geranylgeranyl-2-methylbenzene-1,4-diol (R10623, EC 5.5.1.24). Catalysed by tocopherol cyclase: CwatDRAFT_6621.
12. delta-Tocotrienol <=> beta-Tocotrienol. S-Adenosyl-L-methionine + delta-Tocotrienol <=> S-Adenosyl-L-homocysteine + beta-Tocotrienol (R10492, EC 2.1.1.95). Catalysed by tocopherol O-methyltransferase: CwatDRAFT_0798.

Pentose phosphate pathway (Pentose phosphate cycle) (module M00004, complete in this genome)
1. beta-D-Glucose 6-phosphate <=> D-Glucono-1,5-lactone 6-phosphate. beta-D-Glucose 6-phosphate + NADP+ <=> D-Glucono-1,5-lactone 6-phosphate + NADPH + H+ (R02736, EC 1.1.1.363, 1.1.1.49). Catalysed by glucose-6-phosphate 1-dehydrogenase: CwatDRAFT_3080. Alternatively: beta-D-Glucose 6-phosphate + NAD+ <=> D-Glucono-1,5-lactone 6-phosphate + NADH + H+ (R10907, EC 1.1.1.363). Catalysed by glucose-6-phosphate 1-dehydrogenase: CwatDRAFT_3080.
2. D-Glucono-1,5-lactone 6-phosphate <=> 6-Phospho-D-gluconate. D-Glucono-1,5-lactone 6-phosphate + H2O <=> 6-Phospho-D-gluconate (R02035, EC 3.1.1.31). Catalysed by 6-phosphogluconolactonase: CwatDRAFT_2823.
3. 6-Phospho-D-gluconate <=> D-Ribulose 5-phosphate. 6-Phospho-D-gluconate + NADP+ <=> D-Ribulose 5-phosphate + CO2 + NADPH + H+ (R01528, EC 1.1.1.44). Catalysed by 6-phosphogluconate dehydrogenase: CwatDRAFT_3533. Alternatively: 6-Phospho-D-gluconate + NAD+ <=> D-Ribulose 5-phosphate + CO2 + NADH + H+ (R10221, EC 1.1.1.343). Catalysed by 6-phosphogluconate dehydrogenase: CwatDRAFT_3533.
4. D-Ribulose 5-phosphate <=> D-Xylulose 5-phosphate. Reaction R01529 (CwatDRAFT_4803), as in step 13 of module M00165.
5. From the product of step 3: D-Ribulose 5-phosphate <=> D-Ribose 5-phosphate. Reaction R01056 (CwatDRAFT_1827), as in step 12 of module M00165.
6. D-Ribose 5-phosphate + D-Xylulose 5-phosphate <=> Sedoheptulose 7-phosphate + D-Glyceraldehyde 3-phosphate. Reaction R01641 (CwatDRAFT_1329, CwatDRAFT_1330, CwatDRAFT_5430, CwatDRAFT_5431), as in step 11 of module M00165.
7. Sedoheptulose 7-phosphate + D-Glyceraldehyde 3-phosphate <=> D-Erythrose 4-phosphate + D-Fructose 6-phosphate. Reaction R08575 (CwatDRAFT_1392, CwatDRAFT_3782), as in step 9 of module M00165.
8. D-Erythrose 4-phosphate + D-Xylulose 5-phosphate <=> D-Fructose 6-phosphate + D-Glyceraldehyde 3-phosphate. Reaction R01067 (CwatDRAFT_1329, CwatDRAFT_1330, CwatDRAFT_5430, CwatDRAFT_5431), as in step 7 of module M00165.
9. D-Fructose 6-phosphate <=> alpha-D-Glucose 6-phosphate. alpha-D-Glucose 6-phosphate <=> D-Fructose 6-phosphate (R13199, EC 5.3.1.9). Catalysed by glucose-6-phosphate isomerase: CwatDRAFT_4146.
10. alpha-D-Glucose 6-phosphate <=> beta-D-Glucose 6-phosphate (R02739, EC 5.3.1.9). Catalysed by glucose-6-phosphate isomerase: CwatDRAFT_4146.

Valine/isoleucine biosynthesis, pyruvate => valine / 2-oxobutanoate => isoleucine (module M00019, complete in this genome)
1. Pyruvate <=> (S)-2-Acetolactate. (S)-2-Acetolactate + CO2 <=> 2 Pyruvate (R00226, EC 2.2.1.6). Catalysed by acetolactate synthase I/II/III large subunit: CwatDRAFT_0970, CwatDRAFT_5428; acetolactate synthase I/III small subunit: CwatDRAFT_4703.
2. (S)-2-Acetolactate <=> 3-Hydroxy-3-methyl-2-oxobutanoic acid (R05071, EC 1.1.1.86). Catalysed by ketol-acid reductoisomerase: CwatDRAFT_4730.
3. 3-Hydroxy-3-methyl-2-oxobutanoic acid => (R)-2,3-Dihydroxy-3-methylbutanoate. (R)-2,3-Dihydroxy-3-methylbutanoate + NADP+ <=> 3-Hydroxy-3-methyl-2-oxobutanoic acid + NADPH + H+ (R04440, EC 1.1.1.86). Catalysed by ketol-acid reductoisomerase: CwatDRAFT_4730.
Alternative to steps 2-3: (S)-2-Acetolactate => (R)-2,3-Dihydroxy-3-methylbutanoate. (R)-2,3-Dihydroxy-3-methylbutanoate + NADP+ <=> (S)-2-Acetolactate + NADPH + H+ (R04439, EC 1.1.1.86). Catalysed by ketol-acid reductoisomerase: CwatDRAFT_4730.
4. (R)-2,3-Dihydroxy-3-methylbutanoate <=> 3-Methyl-2-oxobutanoic acid. (R)-2,3-Dihydroxy-3-methylbutanoate <=> 3-Methyl-2-oxobutanoic acid + H2O (R04441, EC 4.2.1.9). Catalysed by dihydroxy-acid dehydratase: CwatDRAFT_4460.
5. 3-Methyl-2-oxobutanoic acid <=> L-Valine. L-Valine + 2-Oxoglutarate <=> 3-Methyl-2-oxobutanoic acid + L-Glutamate (R01214, EC 2.6.1.42). Catalysed by branched-chain amino acid aminotransferase: CwatDRAFT_5270.
6. New starting compound: 2-Oxobutanoate <=> (S)-2-Aceto-2-hydroxybutanoate. Pyruvate + 2-Oxobutanoate <=> (S)-2-Aceto-2-hydroxybutanoate + CO2 (R08648, EC 2.2.1.6). Catalysed by acetolactate synthase I/II/III large subunit: CwatDRAFT_0970, CwatDRAFT_5428; acetolactate synthase I/III small subunit: CwatDRAFT_4703.
7. (S)-2-Aceto-2-hydroxybutanoate <=> (R)-3-Hydroxy-3-methyl-2-oxopentanoate (R05069, EC 1.1.1.86). Catalysed by ketol-acid reductoisomerase: CwatDRAFT_4730.
8. (R)-3-Hydroxy-3-methyl-2-oxopentanoate => (R)-2,3-Dihydroxy-3-methylpentanoate. (R)-2,3-Dihydroxy-3-methylpentanoate + NADP+ <=> (R)-3-Hydroxy-3-methyl-2-oxopentanoate + NADPH + H+ (R05068, EC 1.1.1.86). Catalysed by ketol-acid reductoisomerase: CwatDRAFT_4730.
9. (R)-2,3-Dihydroxy-3-methylpentanoate <=> (S)-3-Methyl-2-oxopentanoic acid. (R)-2,3-Dihydroxy-3-methylpentanoate <=> (S)-3-Methyl-2-oxopentanoic acid + H2O (R05070, EC 4.2.1.9). Catalysed by dihydroxy-acid dehydratase: CwatDRAFT_4460.
10. (S)-3-Methyl-2-oxopentanoic acid <=> L-Isoleucine. L-Isoleucine + 2-Oxoglutarate <=> (S)-3-Methyl-2-oxopentanoic acid + L-Glutamate (R02199, EC 2.6.1.42). Catalysed by branched-chain amino acid aminotransferase: CwatDRAFT_5270.

De novo purine biosynthesis, PRPP + glutamine => IMP (module M00048, complete in this genome)
1. 5-Phospho-alpha-D-ribose 1-diphosphate + L-Glutamine <=> 5-Phosphoribosylamine. 5-Phosphoribosylamine + Diphosphate + L-Glutamate <=> L-Glutamine + 5-Phospho-alpha-D-ribose 1-diphosphate + H2O (R01072, EC 2.4.2.14). Catalysed by amidophosphoribosyltransferase: CwatDRAFT_4479.
2. 5-Phosphoribosylamine <=> 5'-Phosphoribosylglycinamide. ATP + 5-Phosphoribosylamine + Glycine <=> ADP + Orthophosphate + 5'-Phosphoribosylglycinamide (R04144, EC 6.3.4.13). Catalysed by phosphoribosylamine---glycine ligase: CwatDRAFT_4899.
3. 5'-Phosphoribosylglycinamide <=> 5'-Phosphoribosyl-N-formylglycinamide. 10-Formyltetrahydrofolate + 5'-Phosphoribosylglycinamide <=> Tetrahydrofolate + 5'-Phosphoribosyl-N-formylglycinamide (R04325, EC 2.1.2.2). Catalysed by phosphoribosylglycinamide formyltransferase 1: CwatDRAFT_4940.
4. 5'-Phosphoribosyl-N-formylglycinamide <=> 2-(Formamido)-N1-(5'-phosphoribosyl)acetamidine. ATP + 5'-Phosphoribosyl-N-formylglycinamide + L-Glutamine + H2O <=> ADP + Orthophosphate + 2-(Formamido)-N1-(5'-phosphoribosyl)acetamidine + L-Glutamate (R04463, EC 6.3.5.3). Catalysed by phosphoribosylformylglycinamidine synthase subunit PurS: CwatDRAFT_6486; phosphoribosylformylglycinamidine synthase subunit PurQ / glutaminase: CwatDRAFT_6487; phosphoribosylformylglycinamidine synthase subunit PurL: CwatDRAFT_4475.
5. 2-(Formamido)-N1-(5'-phosphoribosyl)acetamidine <=> Aminoimidazole ribotide. ATP + 2-(Formamido)-N1-(5'-phosphoribosyl)acetamidine <=> ADP + Orthophosphate + Aminoimidazole ribotide (R04208, EC 6.3.3.1). Catalysed by phosphoribosylformylglycinamidine cyclo-ligase: CwatDRAFT_2767.
6. Aminoimidazole ribotide <=> 5-Carboxyamino-1-(5-phospho-D-ribosyl)imidazole. ATP + Aminoimidazole ribotide + HCO3- <=> ADP + Orthophosphate + 5-Carboxyamino-1-(5-phospho-D-ribosyl)imidazole (R07404, EC 6.3.4.18). Catalysed by 5-(carboxyamino)imidazole ribonucleotide synthase: CwatDRAFT_3651.
7. 5-Carboxyamino-1-(5-phospho-D-ribosyl)imidazole <=> 1-(5-Phospho-D-ribosyl)-5-amino-4-imidazolecarboxylate (R07405, EC 5.4.99.18). Catalysed by 5-(carboxyamino)imidazole ribonucleotide mutase: CwatDRAFT_2211.
8. 1-(5-Phospho-D-ribosyl)-5-amino-4-imidazolecarboxylate <=> 1-(5'-Phosphoribosyl)-5-amino-4-(N-succinocarboxamide)-imidazole. ATP + 1-(5-Phospho-D-ribosyl)-5-amino-4-imidazolecarboxylate + L-Aspartate <=> ADP + Orthophosphate + 1-(5'-Phosphoribosyl)-5-amino-4-(N-succinocarboxamide)-imidazole (R04591, EC 6.3.2.6). Catalysed by phosphoribosylaminoimidazole-succinocarboxamide synthase: CwatDRAFT_3060.
9. 1-(5'-Phosphoribosyl)-5-amino-4-(N-succinocarboxamide)-imidazole <=> 1-(5'-Phosphoribosyl)-5-amino-4-imidazolecarboxamide. 1-(5'-Phosphoribosyl)-5-amino-4-(N-succinocarboxamide)-imidazole <=> Fumarate + 1-(5'-Phosphoribosyl)-5-amino-4-imidazolecarboxamide (R04559, EC 4.3.2.2). Catalysed by adenylosuccinate lyase: CwatDRAFT_4168.
10. 1-(5'-Phosphoribosyl)-5-amino-4-imidazolecarboxamide <=> 1-(5'-Phosphoribosyl)-5-formamido-4-imidazolecarboxamide. 10-Formyltetrahydrofolate + 1-(5'-Phosphoribosyl)-5-amino-4-imidazolecarboxamide <=> Tetrahydrofolate + 1-(5'-Phosphoribosyl)-5-formamido-4-imidazolecarboxamide (R04560, EC 2.1.2.3). Catalysed by phosphoribosylaminoimidazolecarboxamide formyltransferase / IMP cyclohydrolase: CwatDRAFT_0942.
11. 1-(5'-Phosphoribosyl)-5-formamido-4-imidazolecarboxamide <=> IMP. IMP + H2O <=> 1-(5'-Phosphoribosyl)-5-formamido-4-imidazolecarboxamide (R01127, EC 3.5.4.10). Catalysed by phosphoribosylaminoimidazolecarboxamide formyltransferase / IMP cyclohydrolase: CwatDRAFT_0942.

Glycolysis (Embden-Meyerhof pathway), glucose => pyruvate (module M00001, complete in this genome)
1. alpha-D-Glucose <=> alpha-D-Glucose 6-phosphate. ATP + alpha-D-Glucose <=> ADP + alpha-D-Glucose 6-phosphate (R01786, EC 2.7.1.2). Catalysed by glucokinase: CwatDRAFT_3086; glucokinase: CwatDRAFT_6485.
2. alpha-D-Glucose 6-phosphate <=> D-Fructose 6-phosphate. Reaction R13199 (CwatDRAFT_4146), as in step 9 of module M00004.
3. D-Fructose 6-phosphate <=> D-Fructose 1,6-bisphosphate. ATP + D-Fructose 6-phosphate <=> ADP + D-Fructose 1,6-bisphosphate (R00756, EC 2.7.1.11). Catalysed by ATP-dependent phosphofructokinase / diphosphate-dependent phosphofructokinase: CwatDRAFT_4409.
4. D-Fructose 1,6-bisphosphate <=> Glycerone phosphate + D-Glyceraldehyde 3-phosphate. Reaction R01068 (CwatDRAFT_2319, CwatDRAFT_3318), as in step 5 of module M00165.
5. Glycerone phosphate <=> D-Glyceraldehyde 3-phosphate. Reaction R01015 (CwatDRAFT_1037), as in step 4 of module M00165.
6. D-Glyceraldehyde 3-phosphate <=> 3-Phospho-D-glyceroyl phosphate. Reaction R01061 (CwatDRAFT_0790, CwatDRAFT_0980), as in step 3 of module M00165. Alternatively: Reaction R01063 (CwatDRAFT_0980), as in step 3 of module M00165.
7. 3-Phospho-D-glyceroyl phosphate <=> 3-Phospho-D-glycerate. Reaction R01512 (CwatDRAFT_5524), as in step 2 of module M00165.
8. 3-Phospho-D-glycerate <=> 2-Phospho-D-glycerate. 2-Phospho-D-glycerate <=> 3-Phospho-D-glycerate (R01518, EC 5.4.2.12). Catalysed by 2,3-bisphosphoglycerate-independent phosphoglycerate mutase: CwatDRAFT_2028.
9. 2-Phospho-D-glycerate <=> Phosphoenolpyruvate. 2-Phospho-D-glycerate <=> Phosphoenolpyruvate + H2O (R00658, EC 4.2.1.11). Catalysed by enolase 1/2/3: CwatDRAFT_1513.
10. Phosphoenolpyruvate <=> Pyruvate. ATP + Pyruvate <=> ADP + Phosphoenolpyruvate (R00200, EC 2.7.1.40). Catalysed by pyruvate kinase: CwatDRAFT_5129, CwatDRAFT_6560.

Lycopene biosynthesis, geranylgeranyl-PP => lycopene (module M00097, complete in this genome)
1. Geranylgeranyl diphosphate <=> Prephytoene diphosphate. 2 Geranylgeranyl diphosphate <=> Diphosphate + Prephytoene diphosphate (R02065, EC 2.5.1.32). Catalysed by 15-cis-phytoene synthase: CwatDRAFT_0948.
2. Prephytoene diphosphate <=> 15-cis-Phytoene. Prephytoene diphosphate <=> Diphosphate + 15-cis-Phytoene (R04218, EC 2.5.1.32). Catalysed by 15-cis-phytoene synthase: CwatDRAFT_0948.
3. 15-cis-Phytoene <=> 15,9'-dicis-Phytofluene. 15-cis-Phytoene + Plastoquinone <=> 15,9'-dicis-Phytofluene + Plastoquinol (R09653, EC 1.3.5.5). Catalysed by 15-cis-phytoene desaturase: CwatDRAFT_0947.
4. 15,9'-dicis-Phytofluene <=> 9,15,9'-tricis-zeta-Carotene. 15,9'-dicis-Phytofluene + Plastoquinone <=> 9,15,9'-tricis-zeta-Carotene + Plastoquinol (R09654, EC 1.3.5.5). Catalysed by 15-cis-phytoene desaturase: CwatDRAFT_0947.
5. 9,15,9'-tricis-zeta-Carotene <=> 9,9'-dicis-zeta-Carotene (R09655, EC 5.2.1.12). Catalysed by zeta-carotene isomerase: CwatDRAFT_0283.
6. 9,9'-dicis-zeta-Carotene <=> 7,9,9'-tricis-Neurosporene. 9,9'-dicis-zeta-Carotene + Quinone <=> 7,9,9'-tricis-Neurosporene + Hydroquinone (R09656, EC 1.3.5.6). Catalysed by zeta-carotene desaturase: CwatDRAFT_5404.
7. 7,9,9'-tricis-Neurosporene <=> 7,9,7',9'-tetracis-Lycopene. 7,9,9'-tricis-Neurosporene + Quinone <=> 7,9,7',9'-tetracis-Lycopene + Hydroquinone (R09658, EC 1.3.5.6). Catalysed by zeta-carotene desaturase: CwatDRAFT_5404.
8. 7,9,7',9'-tetracis-Lycopene <=> Lycopene (R07512, EC 5.2.1.13). Catalysed by prolycopene isomerase: CwatDRAFT_4423.
9. From the product of step 2: 15-cis-Phytoene <=> all-trans-Phytofluene. Reaction R09692. No gene is listed for this step.
10. all-trans-Phytofluene <=> all-trans-zeta-Carotene. all-trans-Phytofluene + Acceptor <=> all-trans-zeta-Carotene + Reduced acceptor (R04787, EC 1.3.5.5). Catalysed by 15-cis-phytoene desaturase: CwatDRAFT_0947.
11. all-trans-zeta-Carotene <=> all-trans-Neurosporene. all-trans-zeta-Carotene + Reduced acceptor + Oxygen <=> all-trans-Neurosporene + 2 H2O + Acceptor (R04798, EC 1.3.5.6). Catalysed by zeta-carotene desaturase: CwatDRAFT_5404.
12. all-trans-Neurosporene <=> Lycopene. all-trans-Neurosporene + Reduced acceptor + Oxygen <=> Lycopene + Acceptor + 2 H2O (R04800, EC 1.3.5.6). Catalysed by zeta-carotene desaturase: CwatDRAFT_5404.

Pimeloyl-ACP biosynthesis, BioC-BioH pathway, malonyl-ACP => pimeloyl-ACP (module M00572, complete in this genome)
1. Malonyl-[acyl-carrier protein] <=> Malonyl-[acp] methyl ester. S-Adenosyl-L-methionine + Malonyl-[acyl-carrier protein] <=> S-Adenosyl-L-homocysteine + Malonyl-[acp] methyl ester (R09543, EC 2.1.1.197). Catalysed by malonyl-CoA O-methyltransferase: CwatDRAFT_4092.
2. Malonyl-[acp] methyl ester <=> 3-Ketoglutaryl-[acp] methyl ester. Malonyl-[acp] methyl ester + Malonyl-[acyl-carrier protein] <=> 3-Ketoglutaryl-[acp] methyl ester + CO2 + Acyl-carrier protein (R10115, EC 2.3.1.179). Catalysed by 3-oxoacyl-[acyl-carrier-protein] synthase II: CwatDRAFT_6015.
3. 3-Ketoglutaryl-[acp] methyl ester <=> 3-Hydroxyglutaryl-[acp] methyl ester. 3-Ketoglutaryl-[acp] methyl ester + NADPH + H+ <=> 3-Hydroxyglutaryl-[acp] methyl ester + NADP+ (R10116, EC 1.1.1.100). Catalysed by 3-oxoacyl-[acyl-carrier protein] reductase: CwatDRAFT_2303.
4. 3-Hydroxyglutaryl-[acp] methyl ester <=> Enoylglutaryl-[acp] methyl ester. 3-Hydroxyglutaryl-[acp] methyl ester <=> Enoylglutaryl-[acp] methyl ester + H2O (R10117, EC 4.2.1.59). Catalysed by 3-hydroxyacyl-[acyl-carrier-protein] dehydratase: CwatDRAFT_2718.
5. Enoylglutaryl-[acp] methyl ester <=> Glutaryl-[acp] methyl ester. Enoylglutaryl-[acp] methyl ester + NADPH + H+ <=> Glutaryl-[acp] methyl ester + NADP+ (R10118, EC 1.3.1.10). Catalysed by enoyl-[acyl-carrier protein] reductase I: CwatDRAFT_0837.
6. Glutaryl-[acp] methyl ester <=> 3-Ketopimeloyl-[acp] methyl ester. Glutaryl-[acp] methyl ester + Malonyl-[acyl-carrier protein] <=> 3-Ketopimeloyl-[acp] methyl ester + CO2 + Acyl-carrier protein (R10119, EC 2.3.1.179). Catalysed by 3-oxoacyl-[acyl-carrier-protein] synthase II: CwatDRAFT_6015.
7. 3-Ketopimeloyl-[acp] methyl ester <=> 3-Hydroxypimeloyl-[acp] methyl ester. 3-Ketopimeloyl-[acp] methyl ester + NADPH + H+ <=> 3-Hydroxypimeloyl-[acp] methyl ester + NADP+ (R10120, EC 1.1.1.100). Catalysed by 3-oxoacyl-[acyl-carrier protein] reductase: CwatDRAFT_2303.
8. 3-Hydroxypimeloyl-[acp] methyl ester <=> Enoylpimeloyl-[acp] methyl ester. 3-Hydroxypimeloyl-[acp] methyl ester <=> Enoylpimeloyl-[acp] methyl ester + H2O (R10121, EC 4.2.1.59). Catalysed by 3-hydroxyacyl-[acyl-carrier-protein] dehydratase: CwatDRAFT_2718.
9. Enoylpimeloyl-[acp] methyl ester <=> Pimeloyl-[acyl-carrier protein] methyl ester. Enoylpimeloyl-[acp] methyl ester + NADPH + H+ <=> Pimeloyl-[acyl-carrier protein] methyl ester + NADP+ (R10122, EC 1.3.1.10). Catalysed by enoyl-[acyl-carrier protein] reductase I: CwatDRAFT_0837.
10. Pimeloyl-[acyl-carrier protein] methyl ester <=> Pimeloyl-[acyl-carrier protein]. Pimeloyl-[acyl-carrier protein] methyl ester + H2O <=> Pimeloyl-[acyl-carrier protein] + Methanol (R09725, EC 3.1.1.85). Catalysed by pimeloyl-[acyl-carrier protein] methyl ester esterase: CwatDRAFT_4091.

C5 isoprenoid biosynthesis, non-mevalonate pathway (module M00096, complete in this genome)
1. D-Glyceraldehyde 3-phosphate + Pyruvate <=> 1-Deoxy-D-xylulose 5-phosphate. Pyruvate + D-Glyceraldehyde 3-phosphate <=> 1-Deoxy-D-xylulose 5-phosphate + CO2 (R05636, EC 2.2.1.7). Catalysed by 1-deoxy-D-xylulose-5-phosphate synthase: CwatDRAFT_6606.
2. 1-Deoxy-D-xylulose 5-phosphate <=> 2-C-Methyl-D-erythritol 4-phosphate. 2-C-Methyl-D-erythritol 4-phosphate + NADP+ <=> 1-Deoxy-D-xylulose 5-phosphate + NADPH + H+ (R05688, EC 1.1.1.267). Catalysed by 1-deoxy-D-xylulose-5-phosphate reductoisomerase: CwatDRAFT_4480.
3. 2-C-Methyl-D-erythritol 4-phosphate <=> 4-(Cytidine 5'-diphospho)-2-C-methyl-D-erythritol. 2-C-Methyl-D-erythritol 4-phosphate + CTP <=> 4-(Cytidine 5'-diphospho)-2-C-methyl-D-erythritol + Diphosphate (R05633, EC 2.7.7.60). Catalysed by 2-C-methyl-D-erythritol 4-phosphate cytidylyltransferase: CwatDRAFT_2244.
4. 4-(Cytidine 5'-diphospho)-2-C-methyl-D-erythritol <=> 2-Phospho-4-(cytidine 5'-diphospho)-2-C-methyl-D-erythritol. 4-(Cytidine 5'-diphospho)-2-C-methyl-D-erythritol + ATP <=> 2-Phospho-4-(cytidine 5'-diphospho)-2-C-methyl-D-erythritol + ADP (R05634, EC 2.7.1.148). Catalysed by 4-diphosphocytidyl-2-C-methyl-D-erythritol kinase: CwatDRAFT_2379.
5. 2-Phospho-4-(cytidine 5'-diphospho)-2-C-methyl-D-erythritol <=> 2-C-Methyl-D-erythritol 2,4-cyclodiphosphate. 2-Phospho-4-(cytidine 5'-diphospho)-2-C-methyl-D-erythritol <=> 2-C-Methyl-D-erythritol 2,4-cyclodiphosphate + CMP (R05637, EC 4.6.1.12). Catalysed by 2-C-methyl-D-erythritol 2,4-cyclodiphosphate synthase: CwatDRAFT_4923.
